AGORA2 Salmonella enterica subsp enterica serovar Enteritidis str 561362 1 1: Biotin metabolism
Organism: Salmonella enterica subsp enterica serovar Enteritidis str 561362 1 1
17 reactions and 9 genes.

1. 8-amino-7-oxononanoate synthase, EC 2.3.1.47
   L-alanine + proton + Pimeloyl-CoA <-> 8-Amino-7-oxononanoate + Carbon dioxide + Coenzyme A  (cytosol)
   MetaNetX MNXR733

2. adenosylmethionine-8-amino-7-oxononanoate transaminase, EC 2.6.1.62
   8-Amino-7-oxononanoate + S-Adenosyl-L-methionine <-> S-Adenosyl-4-methylthio-2-oxobutanoate + 7,8-Diaminononanoate  (cytosol)
   Genes: 984217.3.4169.peg
   MetaNetX MNXR700

3. dethiobiotin synthase, EC 6.3.3.3
   ATP + Carbon dioxide + 7,8-Diaminononanoate -> ADP + Dethiobiotin + 3 proton + hydrogenphosphate  (cytosol)
   Genes: 984217.3.3526.peg or 984217.3.4164.peg
   MetaNetX MNXR1455

4. Biotin synthase, EC 2.8.1.6
   S-Adenosyl-L-methionine + Dethiobiotin + Sulfur -> Biotin + 5-Deoxyadenosine + proton + L-methionine  (cytosol)
   Genes: 984217.3.4168.peg
   MetaNetX MNXR81823

5. Biotin sulfoxide reductase, EC 1.-.-.-
   d-biotin d-sulfoxide + proton + Nicotinamide adenine dinucleotide - reduced -> Biotin + Water + Nicotinamide adenine dinucleotide  (cytosol)
   Genes: SEEE6211_RS38705
   MetaNetX MNXR26767

6. Biotin sulfoxide reductase, EC 1.-.-.-
   d-biotin d-sulfoxide + proton + Nicotinamide adenine dinucleotide phosphate - reduced -> Biotin + Water + Nicotinamide adenine dinucleotide phosphate  (cytosol)
   Genes: SEEE6211_RS38705
   MetaNetX MNXR26768

7. biotin-carboxyl-carrier-protein:carbon-dioxide ligase (ADP-forming)
   Holocarboxylase (biotin covalent bound to Lys residue of apoC) + ATP + Bicarbonate -> ADP + Carboxybiotin-carboxyl-carrier protein + proton + hydrogenphosphate  (cytosol)
   Genes: SEEE6211_RS39775 and SEEE6211_RS39780 and unknown gene and SEEE6211_RS33255

8. Malonyl-CoA methyltransferase BioC, EC 2.1.1.197
   S-Adenosyl-L-methionine + Malonyl-CoA -> S-Adenosyl-L-homocysteine + Malonyl-CoA methyl ester  (cytosol)

9. Malonyl-CoA condensation catalyzed by FabH
   proton + Malonyl-[acyl-carrier protein] + Malonyl-CoA methyl ester -> 3-ketoglutaryl-ACP methyl ester + Carbon dioxide + Coenzyme A  (cytosol)

10. 3-ketoacyl-ACP-reductase (FabG)
   3-ketoglutaryl-ACP methyl ester + proton + Nicotinamide adenine dinucleotide phosphate - reduced -> 3-hydroxyglutaryl-ACP methyl ester + Nicotinamide adenine dinucleotide phosphate  (cytosol)

11. 3-hydroxyacyl-ACP-dehydratase (FabZ)
   3-hydroxyglutaryl-ACP methyl ester -> Enoylglutaryl-ACP methyl ester + Water  (cytosol)

12. Enoyl-ACP-reductase (FabI)
   Enoylglutaryl-ACP methyl ester + proton + Nicotinamide adenine dinucleotide phosphate - reduced -> Glutaryl-ACP methyl ester + Nicotinamide adenine dinucleotide phosphate  (cytosol)

13. Glutaryl-ACP condensation catalyzed by FabB or FabF
   Glutaryl-ACP methyl ester + proton + Malonyl-[acyl-carrier protein] -> 3-ketopimeloyl-ACP methyl ester + acyl carrier protein + Carbon dioxide  (cytosol)

14. 3-ketoacyl-ACP-reductase (FabG)
   3-ketopimeloyl-ACP methyl ester + proton + Nicotinamide adenine dinucleotide phosphate - reduced -> 3-hydroxypimeloyl-ACP methyl ester + Nicotinamide adenine dinucleotide phosphate  (cytosol)

15. 3-hydroxyacyl-ACP-dehydratase (FabZ)
   3-hydroxypimeloyl-ACP methyl ester -> Enoylpimeloyl-ACP methyl ester + Water  (cytosol)

16. Enoyl-ACP-reductase (FabI)
   Enoylpimeloyl-ACP methyl ester + proton + Nicotinamide adenine dinucleotide phosphate - reduced -> Nicotinamide adenine dinucleotide phosphate + Pimeloyl-ACP methyl ester  (cytosol)

17. Cleavage of ester from pimeloyl-ACP methyl ester (BioH), EC 3.1.1.85
   Water + Pimeloyl-ACP methyl ester -> proton + methanol + Pimeloyl-ACP  (cytosol)
   Genes: 984217.3.3192_4.peg